AGORA2 Ruminococcus obeum A2 162: Transport, extracellular
Organism: Ruminococcus obeum A2 162
147 reactions and 126 genes.

1. Acetaldehyde Reversible Transport
   Acetaldehyde [extracellular space] <-> Acetaldehyde [cytosol]
   MetaNetX MNXR95212

2. N-Acetyl-D-glucosamine transport via PEP:Pyr PTS, EC 2.7.1.69
   N-acetyl-D-glucosamine [extracellular space] + Phosphoenolpyruvate [cytosol] -> N-acetyl-D-glucosamine 6-phosphate(2-) [cytosol] + Pyruvate [cytosol]
   Genes: (657314.3.peg.1403 and 657314.3.peg.1404 and 657314.3.peg.3112) or (657314.3.peg.1403 and 657314.3.peg.1404 and 657314.3.peg.3112 and 657314.3.peg.3255) or (657314.3.peg.1403 and 657314.3.peg.2221 and 657314.3.peg.3112) or (657314.3.peg.2221 and 657314.3.peg.3112 and 657314.3.peg.3255) or (657314.3.peg.3112 and 657314.3.peg.3255)
   MetaNetX MNXR81468

3. acetate transporter
   Acetate [extracellular space] <-> Acetate [cytosol]

4. Allodeoxycholate exporter
   Allodeoxycholic acid [cytosol] + H+ [cytosol] <-> Allodeoxycholic acid [extracellular space] + H+ [extracellular space]
   Genes: 657314.3.740.peg

5. adenine transport in via proton symport
   Adenine [extracellular space] + H+ [extracellular space] -> Adenine [cytosol] + H+ [cytosol]

6. Adenosylcobalamin transport via ABC system
   Adenosylcobalamin [extracellular space] + ATP [cytosol] + H2O [cytosol] -> Adenosylcobalamin [cytosol] + ADP [cytosol] + H+ [cytosol] + phosphate [cytosol]
   Genes: 657314.3.2068_59.peg or 657314.3.2070_58.peg
   MetaNetX MNXR79875

7. L-alanyl-L-aspartate transport via ABC system
   L-alanyl-L-aspartate [extracellular space] + ATP [cytosol] + H2O [cytosol] -> ADP [cytosol] + L-alanyl-L-aspartate [cytosol] + H+ [cytosol] + phosphate [cytosol]
   Genes: 657314.3.peg.33 and 657314.3.peg.34 and 657314.3.peg.35 and 657314.3.peg.39
   MetaNetX MNXR66728

8. L-alanyl-L-glutamine transport via ABC system
   L-alanyl-L-glutamine [extracellular space] + ATP [cytosol] + H2O [cytosol] -> ADP [cytosol] + L-alanyl-L-glutamine [cytosol] + H+ [cytosol] + phosphate [cytosol]
   Genes: 657314.3.peg.33 and 657314.3.peg.34 and 657314.3.peg.35 and 657314.3.peg.39
   MetaNetX MNXR66733

9. L-alanyl-L-glutamate transport via ABC system
   L-alanyl-L-glutamate [extracellular space] + ATP [cytosol] + H2O [cytosol] -> ADP [cytosol] + L-alanyl-L-glutamate [cytosol] + H+ [cytosol] + phosphate [cytosol]
   Genes: 657314.3.peg.33 and 657314.3.peg.34 and 657314.3.peg.35 and 657314.3.peg.39
   MetaNetX MNXR27782

10. L-alanylglycine transport via ABC system
   L-alanylglycine [extracellular space] + ATP [cytosol] + H2O [cytosol] -> ADP [cytosol] + L-alanylglycine [cytosol] + H+ [cytosol] + phosphate [cytosol]
   Genes: 657314.3.peg.33 and 657314.3.peg.34 and 657314.3.peg.35 and 657314.3.peg.39
   MetaNetX MNXR66734

11. L-alanyl-L-histidine transport via ABC system
   L-alanyl-L-histidine [extracellular space] + ATP [cytosol] + H2O [cytosol] -> ADP [cytosol] + L-alanyl-L-histidine [cytosol] + H+ [cytosol] + phosphate [cytosol]
   Genes: 657314.3.peg.33 and 657314.3.peg.34 and 657314.3.peg.35 and 657314.3.peg.39
   MetaNetX MNXR66735

12. L-alanyl-L-leucine transport via ABC system
   L-alanyl-L-leucine [extracellular space] + ATP [cytosol] + H2O [cytosol] -> ADP [cytosol] + L-alanyl-L-leucine [cytosol] + H+ [cytosol] + phosphate [cytosol]
   Genes: 657314.3.peg.33 and 657314.3.peg.34 and 657314.3.peg.35 and 657314.3.peg.39
   MetaNetX MNXR66736

13. L-alanyl-L-threonine transport via ABC system
   L-alanyl-L-threonine [extracellular space] + ATP [cytosol] + H2O [cytosol] -> ADP [cytosol] + L-alanyl-L-threonine [cytosol] + H+ [cytosol] + phosphate [cytosol]
   Genes: 657314.3.peg.33 and 657314.3.peg.34 and 657314.3.peg.35 and 657314.3.peg.39
   MetaNetX MNXR79909

14. L-Alanine Reversible Transport via Proton Symport
   L-alanine [extracellular space] + H+ [extracellular space] <-> L-alanine [cytosol] + H+ [cytosol]
   MetaNetX MNXR95704

15. Allolithocholate exporter
   Allolithocholic acid [cytosol] + H+ [cytosol] <-> Allolithocholic acid [extracellular space] + H+ [extracellular space]
   Genes: 657314.3.740.peg

16. Allatoin transport in via proton symport
   Allantoin [extracellular space] + H+ [extracellular space] <-> Allantoin [cytosol] + H+ [cytosol]
   Genes: 657314.3.peg.3537
   MetaNetX MNXR81660

17. L-arabinose transport via ABC system, EC 3.6.3.17
   L-arabinose [extracellular space] + ATP [cytosol] + H2O [cytosol] -> ADP [cytosol] + L-arabinose [cytosol] + H+ [cytosol] + phosphate [cytosol]
   Genes: (657314.3.peg.1213 and 657314.3.peg.1227) or (657314.3.peg.1213 and 657314.3.peg.1227 and 657314.3.peg.1668 and 657314.3.peg.1669 and 657314.3.peg.1670 and 657314.3.peg.1671 and 657314.3.peg.2087 and 657314.3.peg.2088) or (657314.3.peg.1227 and 657314.3.peg.2087 and 657314.3.peg.2088) or (657314.3.peg.1549 and 657314.3.peg.1550) or 657314.3.peg.3312
   MetaNetX MNXR774

18. L-arganine reversible transport via proton symport
   L-arginine [extracellular space] + H+ [extracellular space] <-> L-arginine [cytosol] + H+ [cytosol]

19. L-aspartate reversible transport via proton symport
   L-aspartate [extracellular space] + H+ [extracellular space] <-> L-aspartate [cytosol] + H+ [cytosol]
   MetaNetX MNXR873

20. butanesulfonate transport via ABC system
   ATP [cytosol] + butanesulfonate [extracellular space] + H2O [cytosol] -> ADP [cytosol] + butanesulfonate [cytosol] + H+ [cytosol] + phosphate [cytosol]
   Genes: 657314.3.peg.2532
   MetaNetX MNXR55116

21. Butyrate transport via proton symport
   Butyrate [extracellular space] + H+ [extracellular space] -> Butyrate [cytosol] + H+ [cytosol]

22. calcium transport via ABC system, EC 3.6.3, 3.6.3.8
   ATP [cytosol] + calcium(2+) [extracellular space] + H2O [cytosol] -> ADP [cytosol] + calcium(2+) [cytosol] + H+ [cytosol] + phosphate [cytosol]
   MetaNetX MNXR1035

23. Cob(1)alamin transport via ABC system, EC 3.6.3.33
   ATP [cytosol] + Cob(I)alamin [extracellular space] + H2O [cytosol] -> ADP [cytosol] + Cob(I)alamin [cytosol] + H+ [cytosol] + phosphate [cytosol]
   Genes: 657314.3.peg.2140 and 657314.3.peg.426 and 657314.3.peg.427 and 657314.3.peg.428
   MetaNetX MNXR81871

24. Cob(II)alamin transport via ABC system
   ATP [cytosol] + Cob(II)alamin [extracellular space] + H2O [cytosol] -> ADP [cytosol] + Cob(II)alamin [cytosol] + H+ [cytosol] + phosphate [cytosol]
   Genes: 657314.3.peg.2140 and 657314.3.peg.426 and 657314.3.peg.427 and 657314.3.peg.428
   MetaNetX MNXR79901

25. cadmium transport out via ABC system, EC 3.6.3.3, 3.6.3.46
   ATP [cytosol] + Cadmium [cytosol] + H2O [cytosol] -> ADP [cytosol] + Cadmium [extracellular space] + H+ [cytosol] + phosphate [cytosol]
   Genes: 657314.3.peg.1647 or 657314.3.peg.2196
   MetaNetX MNXR19981

26. cadmium transport out via antiport, reversible
   Cadmium [cytosol] + H+ [extracellular space] + potassium [extracellular space] <-> Cadmium [extracellular space] + H+ [cytosol] + potassium [cytosol]
   Genes: 657314.3.peg.1961
   MetaNetX MNXR79902

27. potassium transport via uniport reversible (facilitated diffusion)
   potassium [extracellular space] <-> potassium [cytosol]
   MetaNetX MNXR3189

28. potassium proton antiporter irreversible
   H+ [extracellular space] + potassium [cytosol] -> H+ [cytosol] + potassium [extracellular space]
   Genes: (657314.3.peg.1182 and 657314.3.peg.1183) or (657314.3.peg.388 and 657314.3.peg.389)

29. Zinc transport out via antiport
   H+ [extracellular space] + potassium [extracellular space] + Zinc [cytosol] <-> H+ [cytosol] + potassium [cytosol] + Zinc [extracellular space]
   Genes: 657314.3.peg.1961
   MetaNetX MNXR27629

30. zinc transport via ABC system, EC 3.6.3.5
   ATP [cytosol] + H2O [cytosol] + Zinc [extracellular space] -> ADP [cytosol] + H+ [cytosol] + phosphate [cytosol] + Zinc [cytosol]
   Genes: 657314.3.peg.1407 and 657314.3.peg.1408
   MetaNetX MNXR5385

31. Cellobiose transport via ATP transporter
   ATP [cytosol] + cellobiose [extracellular space] + H2O [cytosol] -> ADP [cytosol] + cellobiose [cytosol] + H+ [cytosol] + phosphate [cytosol]

32. L-cysteinylglycine transport via ABC system
   ATP [cytosol] + L-cysteinylglycine [extracellular space] + H2O [cytosol] -> ADP [cytosol] + L-cysteinylglycine [cytosol] + H+ [cytosol] + phosphate [cytosol]
   Genes: 657314.3.peg.33 and 657314.3.peg.34 and 657314.3.peg.35 and 657314.3.peg.39
   MetaNetX MNXR1130

33. CO2 Transporter via Diffusion
   CO2 [extracellular space] <-> CO2 [cytosol]
   MetaNetX MNXR96810

34. cobalt transport in/out via permease (no H+)
   Co2+ [cytosol] <-> Co2+ [extracellular space]
   Genes: 657314.3.peg.2316
   MetaNetX MNXR82021

35. cytosine transport in via proton symport
   cytosine [extracellular space] + H+ [extracellular space] -> cytosine [cytosol] + H+ [cytosol]
   Genes: 657314.3.peg.3537

36. L-cysteine reversible transport via proton symport
   L-cysteine [extracellular space] + H+ [extracellular space] <-> L-cysteine [cytosol] + H+ [cytosol]

37. Deoxycholate exporter
   deoxycholic acid [cytosol] + H+ [cytosol] <-> deoxycholic acid [extracellular space] + H+ [extracellular space]
   Genes: 657314.3.740.peg

38. Dextrin uptake via ABC transporter
   ATP [cytosol] + Dextrin [extracellular space] + H2O [cytosol] -> ADP [cytosol] + Dextrin [cytosol] + H+ [cytosol] + phosphate [cytosol]

39. Gemcitabine (2,2-difluorodeoxycytidine) Purine nucleoside ABC transporter
   ATP [cytosol] + Gemcitabine [extracellular space] + H2O [cytosol] -> ADP [cytosol] + Gemcitabine [cytosol] + H+ [cytosol] + phosphate [cytosol]

40. 2,2-Difluorodeoxyuridine export
   2,2-Difluorodeoxyuridine [cytosol] -> 2,2-Difluorodeoxyuridine [extracellular space]

41. Deoxyribose transport via ABC system
   ATP [cytosol] + 2-deoxy-D-ribose [extracellular space] + H2O [cytosol] -> ADP [cytosol] + 2-deoxy-D-ribose [cytosol] + H+ [cytosol] + phosphate [cytosol]
   Genes: 657314.3.peg.1075 or (657314.3.peg.1082 and 657314.3.peg.1083 and 657314.3.peg.1084) or 657314.3.peg.1551 or 657314.3.peg.1726 or (657314.3.peg.1734 and 657314.3.peg.1735) or (657314.3.peg.1749 and 657314.3.peg.1751) or (657314.3.peg.1767 and 657314.3.peg.1768) or 657314.3.peg.2335 or 657314.3.peg.3178 or 657314.3.peg.3186 or 657314.3.peg.3198 or 657314.3.peg.3321 or (657314.3.peg.48 and 657314.3.peg.49) or (657314.3.peg.728 and 657314.3.peg.729)
   MetaNetX MNXR53371

42. D-Lactate Transport via Proton Symport
   H+ [extracellular space] + D-lactate [extracellular space] <-> H+ [cytosol] + D-lactate [cytosol]
   MetaNetX MNXR97838

43. ethanesulfonate transport via ABC system
   ATP [cytosol] + ethanesulfonate [extracellular space] + H2O [cytosol] -> ADP [cytosol] + ethanesulfonate [cytosol] + H+ [cytosol] + phosphate [cytosol]
   Genes: 657314.3.peg.2532
   MetaNetX MNXR68817

44. ethanol reversible transport via proton symport
   Ethanol [extracellular space] + H+ [extracellular space] <-> Ethanol [cytosol] + H+ [cytosol]

45. iron (II) transport via ABC system
   ATP [cytosol] + Fe2+ [extracellular space] + H2O [cytosol] -> ADP [cytosol] + Fe2+ [cytosol] + H+ [cytosol] + phosphate [cytosol]
   Genes: 657314.3.peg.1244 or 657314.3.peg.3224
   MetaNetX MNXR2211

46. iron (III) transport via ABC system, EC 3.6.3.30
   ATP [cytosol] + Fe3+ [extracellular space] + H2O [cytosol] -> ADP [cytosol] + Fe3+ [cytosol] + H+ [cytosol] + phosphate [cytosol]
   MetaNetX MNXR2227

47. formate transport via diffusion
   Formate [extracellular space] <-> Formate [cytosol]

48. fumarate irreversible transport via symport
   Fumarate [extracellular space] + H+ [extracellular space] -> Fumarate [cytosol] + H+ [cytosol]

49. Galactitol transport via PEP:Pyr PTS
   galactitol [extracellular space] + Phosphoenolpyruvate [cytosol] -> Galactitol 1-phosphate [cytosol] + Pyruvate [cytosol]
   Genes: (657314.3.peg.1403 and 657314.3.peg.1404 and 657314.3.peg.1809) or (657314.3.peg.1403 and 657314.3.peg.1404 and 657314.3.peg.1809 and 657314.3.peg.3255) or (657314.3.peg.1403 and 657314.3.peg.1809 and 657314.3.peg.2221) or (657314.3.peg.1809 and 657314.3.peg.2221 and 657314.3.peg.3255) or (657314.3.peg.1809 and 657314.3.peg.3255)
   MetaNetX MNXR2532

50. Galactose Transport (Uniport)
   D-Galactose [extracellular space] <-> D-Galactose [cytosol]
   MetaNetX MNXR100025

51. D-glucose transport via ABC system, EC 3.6.3.17
   ATP [cytosol] + D-glucose [extracellular space] + H2O [cytosol] -> ADP [cytosol] + D-glucose [cytosol] + H+ [cytosol] + phosphate [cytosol]
   Genes: (657314.3.peg.1213 and 657314.3.peg.1227) or (657314.3.peg.1213 and 657314.3.peg.1227 and 657314.3.peg.1668 and 657314.3.peg.1669 and 657314.3.peg.1670 and 657314.3.peg.1671 and 657314.3.peg.2087 and 657314.3.peg.2088) or (657314.3.peg.1227 and 657314.3.peg.2087 and 657314.3.peg.2088) or 657314.3.peg.3312
   MetaNetX MNXR93922

52. D-glucose transport via PEP:Pyr PTS
   D-glucose [extracellular space] + Phosphoenolpyruvate [cytosol] -> D-Glucose 6-phosphate [cytosol] + Pyruvate [cytosol]
   Genes: (657314.3.peg.1401 and 657314.3.peg.1403 and 657314.3.peg.1404) or (657314.3.peg.1401 and 657314.3.peg.1403 and 657314.3.peg.1404 and 657314.3.peg.2221 and 657314.3.peg.3255) or (657314.3.peg.1401 and 657314.3.peg.1403 and 657314.3.peg.1404 and 657314.3.peg.3255) or (657314.3.peg.1401 and 657314.3.peg.1403 and 657314.3.peg.2221) or (657314.3.peg.1401 and 657314.3.peg.1403 and 657314.3.peg.2221 and 657314.3.peg.3255) or (657314.3.peg.1401 and 657314.3.peg.1403 and 657314.3.peg.3255)
   MetaNetX MNXR93928

53. L-glutamate transport via proton symport, reversible
   L-glutamate [extracellular space] + H+ [extracellular space] <-> L-glutamate [cytosol] + H+ [cytosol]
   Genes: 657314.3.peg.1778 or 657314.3.peg.374
   MetaNetX MNXR31615

54. Glycyl-L-asparagine transport via ABC system
   ATP [cytosol] + Glycyl-L-asparagine [extracellular space] + H2O [cytosol] -> ADP [cytosol] + Glycyl-L-asparagine [cytosol] + H+ [cytosol] + phosphate [cytosol]
   Genes: 657314.3.peg.33 and 657314.3.peg.34 and 657314.3.peg.35 and 657314.3.peg.39
   MetaNetX MNXR66738

55. Glycyl-L-aspartate transport via ABC system
   ATP [cytosol] + Glycyl-L-aspartate [extracellular space] + H2O [cytosol] -> ADP [cytosol] + Glycyl-L-aspartate [cytosol] + H+ [cytosol] + phosphate [cytosol]
   Genes: 657314.3.peg.33 and 657314.3.peg.34 and 657314.3.peg.35 and 657314.3.peg.39
   MetaNetX MNXR66732

56. sn-Glycerol 3-phosphate transport via ABC system, EC 3.6.3.20
   ATP [cytosol] + Glycerol 3-phosphate [extracellular space] + H2O [cytosol] -> ADP [cytosol] + Glycerol 3-phosphate [cytosol] + H+ [cytosol] + phosphate [cytosol]
   Genes: 657314.3.peg.3386 or 657314.3.peg.98
   MetaNetX MNXR2750

57. Gly-Cys ABC transporter
   ATP [cytosol] + Gly-Cys [extracellular space] + H2O [cytosol] -> ADP [cytosol] + Gly-Cys [cytosol] + H+ [cytosol] + phosphate [cytosol]
   Genes: 657314.3.peg.33 and 657314.3.peg.34 and 657314.3.peg.35 and 657314.3.peg.39
   MetaNetX MNXR29608

58. Glycyl-L-glutamine transport via ABC system
   ATP [cytosol] + Glycyl-L-glutamine [extracellular space] + H2O [cytosol] -> ADP [cytosol] + Glycyl-L-glutamine [cytosol] + H+ [cytosol] + phosphate [cytosol]
   Genes: 657314.3.peg.33 and 657314.3.peg.34 and 657314.3.peg.35 and 657314.3.peg.39
   MetaNetX MNXR66739

59. Glycyl-L-glutamate transport via ABC system
   ATP [cytosol] + Glycyl-L-glutamate [extracellular space] + H2O [cytosol] -> ADP [cytosol] + Glycyl-L-glutamate [cytosol] + H+ [cytosol] + phosphate [cytosol]
   Genes: 657314.3.peg.33 and 657314.3.peg.34 and 657314.3.peg.35 and 657314.3.peg.39
   MetaNetX MNXR66729

60. Transport of Glycylleucine by the Apical Pept1 Amino Acid Transporters
   Glycylleucine [extracellular space] + H+ [extracellular space] -> Glycylleucine [cytosol] + H+ [cytosol]
   Genes: 657314.3.peg.33 and 657314.3.peg.34 and 657314.3.peg.35 and 657314.3.peg.39
   MetaNetX MNXR100350

61. Glycyl-L-methionine transport via ABC system
   ATP [cytosol] + Glycyl-L-methionine [extracellular space] + H2O [cytosol] -> ADP [cytosol] + Glycyl-L-methionine [cytosol] + H+ [cytosol] + phosphate [cytosol]
   Genes: 657314.3.peg.33 and 657314.3.peg.34 and 657314.3.peg.35 and 657314.3.peg.39
   MetaNetX MNXR66730

62. Glycyl-L-phenylalanine transport via ABC system
   ATP [cytosol] + Glycylphenylalanine [extracellular space] + H2O [cytosol] -> ADP [cytosol] + Glycylphenylalanine [cytosol] + H+ [cytosol] + phosphate [cytosol]
   Genes: 657314.3.peg.33 and 657314.3.peg.34 and 657314.3.peg.35 and 657314.3.peg.39
   MetaNetX MNXR29610

63. Glycyl-L-proline transport via ABC system
   ATP [cytosol] + Glycylproline [extracellular space] + H2O [cytosol] -> ADP [cytosol] + Glycylproline [cytosol] + H+ [cytosol] + phosphate [cytosol]
   Genes: 657314.3.peg.33 and 657314.3.peg.34 and 657314.3.peg.35 and 657314.3.peg.39
   MetaNetX MNXR27780

64. Glycyl-L-tyrosine transport via ABC system
   ATP [cytosol] + Glycyl-L-tyrosine [extracellular space] + H2O [cytosol] -> ADP [cytosol] + Glycyl-L-tyrosine [cytosol] + H+ [cytosol] + phosphate [cytosol]
   Genes: 657314.3.peg.33 and 657314.3.peg.34 and 657314.3.peg.35 and 657314.3.peg.39
   MetaNetX MNXR29611

65. H2O Transport via Diffusion
   H2O [extracellular space] <-> H2O [cytosol]
   MetaNetX MNXR98641

66. h2s transport (diffusion)
   Hydrogen sulfide [extracellular space] <-> Hydrogen sulfide [cytosol]
   MetaNetX MNXR31666

67. hydrogen transport
   Hydrogen [cytosol] <-> Hydrogen [extracellular space]
   MetaNetX MNXR69200

68. hexanesulfonate transport via ABC system
   ATP [cytosol] + H2O [cytosol] + hexanesulfonate [extracellular space] -> ADP [cytosol] + H+ [cytosol] + hexanesulfonate [cytosol] + phosphate [cytosol]
   Genes: 657314.3.peg.2532
   MetaNetX MNXR79916

69. Mercury (Hg+2) ABC transporter
   ATP [cytosol] + H2O [cytosol] + Hg2+ [cytosol] -> ADP [cytosol] + H+ [cytosol] + Hg2+ [extracellular space] + phosphate [cytosol]
   Genes: 657314.3.peg.1647 or 657314.3.peg.2196
   MetaNetX MNXR2956

70. L-histidine reversible transport via proton symport
   H+ [extracellular space] + L-histidine [extracellular space] <-> H+ [cytosol] + L-histidine [cytosol]
   MetaNetX MNXR2972

71. Hypoxanthine Transport
   Hypoxanthine [extracellular space] <-> Hypoxanthine [cytosol]
   Genes: 657314.3.peg.3213
   MetaNetX MNXR100749

72. L-isoleucine transport via ABC system
   ATP [cytosol] + H2O [cytosol] + L-isoleucine [extracellular space] -> ADP [cytosol] + H+ [cytosol] + L-isoleucine [cytosol] + phosphate [cytosol]
   Genes: 657314.3.1625_22.peg or 657314.3.1626_23.peg or 657314.3.1627_26.peg or 657314.3.1628_25.peg or 657314.3.1629_24.peg or 657314.3.3292_22.peg or 657314.3.3293_23.peg or 657314.3.3294_26.peg or 657314.3.3295_25.peg or 657314.3.3296_24.peg
   MetaNetX MNXR3094

73. Transport of L-Isoleucine  via Diffusion
   L-isoleucine [extracellular space] <-> L-isoleucine [cytosol]
   Genes: 657314.3.1140_29.peg or 657314.3.1141_30.peg
   MetaNetX MNXR100824

74. isethionate transport via ABC system
   ATP [cytosol] + H2O [cytosol] + Isethionic acid [extracellular space] -> ADP [cytosol] + H+ [cytosol] + Isethionic acid [cytosol] + phosphate [cytosol]
   Genes: 657314.3.peg.2532
   MetaNetX MNXR3136

75. Lactulose transport via proton symport
   H+ [extracellular space] + Lactulose [extracellular space] <-> H+ [cytosol] + Lactulose [cytosol]

76. Lithocholate exporter
   lithocholate [cytosol] + H+ [cytosol] <-> lithocholate [extracellular space] + H+ [extracellular space]
   Genes: 657314.3.740.peg

77. lactose transport via ABC system (import)
   ATP [cytosol] + H2O [cytosol] + Lactose [extracellular space] -> ADP [cytosol] + H+ [cytosol] + Lactose [cytosol] + phosphate [cytosol]
   MetaNetX MNXR3207

78. L-cysteate transport via ABC system
   L-cysteate(1-) [extracellular space] + ATP [cytosol] + H2O [cytosol] -> L-cysteate(1-) [cytosol] + ADP [cytosol] + H+ [cytosol] + phosphate [cytosol]
   Genes: 657314.3.peg.2532
   MetaNetX MNXR27800

79. L-leucine transport via ABC system
   ATP [cytosol] + H2O [cytosol] + L-leucine [extracellular space] -> ADP [cytosol] + H+ [cytosol] + L-leucine [cytosol] + phosphate [cytosol]
   Genes: 657314.3.1625_22.peg or 657314.3.1626_23.peg or 657314.3.1627_26.peg or 657314.3.1628_25.peg or 657314.3.1629_24.peg or 657314.3.3292_22.peg or 657314.3.3293_23.peg or 657314.3.3294_26.peg or 657314.3.3295_25.peg or 657314.3.3296_24.peg
   MetaNetX MNXR3222

80. Transport of L-Leucine  via Diffusion
   L-leucine [extracellular space] <-> L-leucine [cytosol]
   Genes: 657314.3.1140_29.peg or 657314.3.1141_30.peg
   MetaNetX MNXR101057

81. L-lysine transport via ABC system, EC 3.6.3.21
   ATP [cytosol] + H2O [cytosol] + L-lysine [extracellular space] -> ADP [cytosol] + H+ [cytosol] + L-lysine [cytosol] + phosphate [cytosol]
   Genes: 657314.3.2967_26.peg
   MetaNetX MNXR3354

82. L-Lactate Reversible Transport via Proton Symport
   H+ [extracellular space] + L-lactate [extracellular space] <-> H+ [cytosol] + L-lactate [cytosol]
   MetaNetX MNXR101277

83. maltohexaose transport via ABC system
   ATP [cytosol] + H2O [cytosol] + Maltohexaose [extracellular space] -> ADP [cytosol] + H+ [cytosol] + Maltohexaose [cytosol] + phosphate [cytosol]
   Genes: 657314.3.peg.3358 and 657314.3.peg.3359
   MetaNetX MNXR55687

84. Maltotriose transport via ABC system, EC 3.6.3
   ATP [cytosol] + H2O [cytosol] + maltotriose [extracellular space] -> ADP [cytosol] + H+ [cytosol] + maltotriose [cytosol] + phosphate [cytosol]
   Genes: 657314.3.peg.3358 and 657314.3.peg.3359
   MetaNetX MNXR55689

85. maltose transport via ABC system, EC 3.6.3.19
   ATP [cytosol] + H2O [cytosol] + Maltose [extracellular space] -> ADP [cytosol] + H+ [cytosol] + Maltose [cytosol] + phosphate [cytosol]
   Genes: (657314.3.peg.1213 and 657314.3.peg.1227) or (657314.3.peg.1213 and 657314.3.peg.1227 and 657314.3.peg.1668 and 657314.3.peg.1669 and 657314.3.peg.1670 and 657314.3.peg.1671 and 657314.3.peg.2087 and 657314.3.peg.2088) or (657314.3.peg.1227 and 657314.3.peg.2087 and 657314.3.peg.2088) or 657314.3.peg.3312 or (657314.3.peg.3358 and 657314.3.peg.3359)
   MetaNetX MNXR3403

86. mannotriose transport via ABC transporter
   ATP [cytosol] + H2O [cytosol] + mannotriose (beta-1,4) [extracellular space] -> ADP [cytosol] + H+ [cytosol] + mannotriose (beta-1,4) [cytosol] + phosphate [cytosol]

87. mannose transport via ABC transporter
   ATP [cytosol] + H2O [cytosol] + D-Mannose [extracellular space] -> ADP [cytosol] + H+ [cytosol] + D-Mannose [cytosol] + phosphate [cytosol]

88. L-methionyl-L-alanine transport via ABC system
   ATP [cytosol] + H2O [cytosol] + L-methionyl-L-alanine [extracellular space] -> ADP [cytosol] + H+ [cytosol] + L-methionyl-L-alanine [cytosol] + phosphate [cytosol]
   Genes: 657314.3.peg.33 and 657314.3.peg.34 and 657314.3.peg.35 and 657314.3.peg.39
   MetaNetX MNXR79907

89. D-methionine transport via ABC system
   ATP [cytosol] + H2O [cytosol] + D-Methionine [extracellular space] -> ADP [cytosol] + H+ [cytosol] + D-Methionine [cytosol] + phosphate [cytosol]
   Genes: 657314.3.peg.3052 and 657314.3.peg.3054
   MetaNetX MNXR3489

90. L-methionine S-oxide transport via ABC system
   ATP [cytosol] + H2O [cytosol] + L-Methionine Sulfoxide [extracellular space] -> ADP [cytosol] + H+ [cytosol] + L-Methionine Sulfoxide [cytosol] + phosphate [cytosol]
   Genes: 657314.3.peg.3052 and 657314.3.peg.3054
   MetaNetX MNXR3496

91. L-methionine R-oxide transport via ABC system
   ATP [cytosol] + H2O [cytosol] + L-methionine-R-sulfoxide [extracellular space] -> ADP [cytosol] + H+ [cytosol] + L-methionine-R-sulfoxide [cytosol] + phosphate [cytosol]
   Genes: 657314.3.peg.3052 and 657314.3.peg.3054
   MetaNetX MNXR27805

92. L-methionine transport via ABC system
   ATP [cytosol] + H2O [cytosol] + L-methionine [extracellular space] -> ADP [cytosol] + H+ [cytosol] + L-methionine [cytosol] + phosphate [cytosol]
   Genes: 657314.3.1522_26.peg or 657314.3.1524_28.peg
   MetaNetX MNXR3503

93. manganese transport via ABC system, EC 3.6.3.35
   ATP [cytosol] + H2O [cytosol] + Mn2+ [extracellular space] -> ADP [cytosol] + H+ [cytosol] + Mn2+ [cytosol] + phosphate [cytosol]
   MetaNetX MNXR19986

94. MOPS transport via ABC system
   ATP [cytosol] + H2O [cytosol] + 3-(n-Morpholino)Propanesulfonic Acid [extracellular space] -> ADP [cytosol] + H+ [cytosol] + 3-(n-Morpholino)Propanesulfonic Acid [cytosol] + phosphate [cytosol]
   Genes: 657314.3.peg.2532
   MetaNetX MNXR79918

95. methanesulfonate transport via ABC system (periplasm)
   ATP [cytosol] + H2O [cytosol] + methanesulfonate [extracellular space] -> ADP [cytosol] + H+ [cytosol] + methanesulfonate [cytosol] + phosphate [cytosol]
   Genes: 657314.3.peg.2532
   MetaNetX MNXR3635

96. Nicotinic acid transport by proton symport reversible
   H+ [cytosol] + Nicotinate [cytosol] <-> H+ [extracellular space] + Nicotinate [extracellular space]

97. Sodium Proton Antiporter (H:Na Is 1:1)
   H+ [extracellular space] + Sodium [cytosol] <-> H+ [cytosol] + Sodium [extracellular space]
   Genes: 657314.3.peg.2967 or (657314.3.peg.2967 and 657314.3.peg.45)
   MetaNetX MNXR101803

98. Transport of Ammonium ion, EC 3.2.1.18
   Ammonium [extracellular space] <-> Ammonium [cytosol]
   MetaNetX MNXR82602

99. O2 Transport (Diffusion)
   O2 [extracellular space] <-> O2 [cytosol]
   MetaNetX MNXR102090

100. Oxalate secretion by diffusion
   oxalate(2-) [cytosol] -> oxalate(2-) [extracellular space]

101. Lead (Pb+2) ABC transporter
   ATP [cytosol] + H2O [cytosol] + Lead [cytosol] -> ADP [cytosol] + H+ [cytosol] + Lead [extracellular space] + phosphate [cytosol]
   Genes: 657314.3.peg.1647 or 657314.3.peg.2196
   MetaNetX MNXR94339

102. p-cresol transport via proton symport
   H+ [extracellular space] + p-Cresol [extracellular space] <-> H+ [cytosol] + p-Cresol [cytosol]

103. phosphate transport via ABC system, EC 3.6.3.27
   ATP [cytosol] + H2O [cytosol] + phosphate [extracellular space] -> ADP [cytosol] + H+ [cytosol] + 2 phosphate [cytosol]
   Genes: (657314.3.peg.1312 and 657314.3.peg.1313 and 657314.3.peg.1314 and 657314.3.peg.1315) or (657314.3.peg.1313 and 657314.3.peg.1314 and 657314.3.peg.1315 and 657314.3.peg.3430)
   MetaNetX MNXR4293

104. PIt7ir
   3 Sodium [extracellular space] + phosphate [extracellular space] -> 3 Sodium [cytosol] + phosphate [cytosol]
   Genes: 657314.3.peg.2025 or 657314.3.peg.3351 or 657314.3.peg.3429

105. Pantothenate sodium symporter
   Sodium [extracellular space] + (R)-Pantothenate [extracellular space] -> Sodium [cytosol] + (R)-Pantothenate [cytosol]
   Genes: 657314.3.2191.peg
   MetaNetX MNXR103054

106. Propionate transport via proton symport reversible
   H+ [cytosol] + Propionate [cytosol] <-> H+ [extracellular space] + Propionate [extracellular space]

107. proline transporter
   Sodium [extracellular space] + L-proline [extracellular space] <-> Sodium [cytosol] + L-proline [cytosol]
   Genes: 657314.3.peg.2191
   MetaNetX MNXR4455

108. Pyridoxamine transport via ECF transporter
   ATP [cytosol] + H2O [cytosol] + Pyridoxamine [extracellular space] -> ADP [cytosol] + H+ [cytosol] + phosphate [cytosol] + Pyridoxamine [cytosol]

109. Pyridoxine transport via ECF transporter
   ATP [cytosol] + H2O [cytosol] + Pyridoxine [extracellular space] -> ADP [cytosol] + H+ [cytosol] + phosphate [cytosol] + Pyridoxine [cytosol]
   Genes: 657314.3.1813_18.peg

110. Transport of Pyridoxal
   Pyridoxal [extracellular space] <-> Pyridoxal [cytosol]
   MetaNetX MNXR103370

111. raffinose transport via ABC system (import)
   ATP [cytosol] + H2O [cytosol] + Raffinose [extracellular space] -> ADP [cytosol] + H+ [cytosol] + phosphate [cytosol] + Raffinose [cytosol]

112. riboflavin transport in via proton symport reversible
   H+ [extracellular space] + Riboflavin [extracellular space] <-> H+ [cytosol] + Riboflavin [cytosol]
   Genes: 657314.3.peg.1399
   MetaNetX MNXR4624

113. L-serine reversible transport via proton symport
   H+ [extracellular space] + L-serine [extracellular space] <-> H+ [cytosol] + L-serine [cytosol]
   MetaNetX MNXR104352

114. spermidine transport via ABC system, EC 3.6.3.31
   ATP [cytosol] + H2O [cytosol] + Spermidine [extracellular space] -> ADP [cytosol] + H+ [cytosol] + phosphate [cytosol] + Spermidine [cytosol]
   Genes: (657314.3.peg.2217 and 657314.3.peg.2218 and 657314.3.peg.2219 and 657314.3.peg.2220) or (657314.3.peg.2219 and 657314.3.peg.2225 and 657314.3.peg.2226 and 657314.3.peg.2227)
   MetaNetX MNXR29075

115. stachyose transport via ABC system (import)
   ATP [cytosol] + H2O [cytosol] + Stachyose [extracellular space] -> ADP [cytosol] + H+ [cytosol] + phosphate [cytosol] + Stachyose [cytosol]

116. succinate transport via proton symport
   H+ [extracellular space] + Succinate [extracellular space] <-> H+ [cytosol] + Succinate [cytosol]
   Genes: 657314.3.peg.1857
   MetaNetX MNXR4949

117. sulfoacetate transport via ABC system
   ATP [cytosol] + H2O [cytosol] + sulfoacetate [extracellular space] -> ADP [cytosol] + H+ [cytosol] + phosphate [cytosol] + sulfoacetate [cytosol]
   Genes: 657314.3.peg.2532
   MetaNetX MNXR4964

118. taurine transport via ABC system, EC 3.6.3.36
   ATP [cytosol] + H2O [cytosol] + Taurine [extracellular space] -> ADP [cytosol] + H+ [cytosol] + phosphate [cytosol] + Taurine [cytosol]
   Genes: 657314.3.peg.2532 and 657314.3.peg.2534
   MetaNetX MNXR4988

119. thiamine transport via ABC system
   ATP [cytosol] + H2O [cytosol] + Thiamin [extracellular space] -> ADP [cytosol] + H+ [cytosol] + phosphate [cytosol] + Thiamin [cytosol]
   Genes: 657314.3.1525.peg
   MetaNetX MNXR5051

120. Thiamine Transport in via Proton Antiport
   H+ [cytosol] + Thiamin [extracellular space] <-> H+ [extracellular space] + Thiamin [cytosol]
   Genes: 657314.3.peg.3537
   MetaNetX MNXR104829

121. L-threonine reversible transport via proton symport
   H+ [extracellular space] + L-threonine [extracellular space] <-> H+ [cytosol] + L-threonine [cytosol]
   MetaNetX MNXR5067

122. L-tryptophan transport in via ABC transporter
   ATP [cytosol] + H2O [cytosol] + L-tryptophan [extracellular space] -> ADP [cytosol] + H+ [cytosol] + phosphate [cytosol] + L-tryptophan [cytosol]
   Genes: 657314.3.2327_14.peg or 657314.3.2328_15.peg or 657314.3.2329_16.peg

123. thiosulfate transport via ABC system, EC 3.6.3.25
   ATP [cytosol] + H2O [cytosol] + thiosulfate(2-) [extracellular space] -> ADP [cytosol] + H+ [cytosol] + phosphate [cytosol] + thiosulfate(2-) [cytosol]
   Genes: (657314.3.peg.2287 and 657314.3.peg.2288) or 657314.3.peg.372
   MetaNetX MNXR5156

124. uracil transport in via proton symport
   H+ [extracellular space] + uracil [extracellular space] -> H+ [cytosol] + uracil [cytosol]
   Genes: 657314.3.peg.3203 or 657314.3.peg.3537

125. L-valine transport via ABC system
   ATP [cytosol] + H2O [cytosol] + L-valine [extracellular space] -> ADP [cytosol] + H+ [cytosol] + phosphate [cytosol] + L-valine [cytosol]
   Genes: 657314.3.1625_22.peg or 657314.3.1626_23.peg or 657314.3.1627_26.peg or 657314.3.1628_25.peg or 657314.3.1629_24.peg or 657314.3.3292_22.peg or 657314.3.3293_23.peg or 657314.3.3294_26.peg or 657314.3.3295_25.peg or 657314.3.3296_24.peg
   MetaNetX MNXR5322

126. L-Valine Transport via Diffusion (Extracellular to Cytosol)
   L-valine [extracellular space] <-> L-valine [cytosol]
   Genes: 657314.3.1140_29.peg or 657314.3.1141_30.peg
   MetaNetX MNXR105190

127. xanthine transport in via proton symport
   H+ [extracellular space] + Xanthine [extracellular space] -> H+ [cytosol] + Xanthine [cytosol]
   Genes: 657314.3.2057.peg

128. D-xylose transport via ABC system
   ATP [cytosol] + H2O [cytosol] + aldehydo-D-xylose [extracellular space] -> ADP [cytosol] + H+ [cytosol] + phosphate [cytosol] + aldehydo-D-xylose [cytosol]
   Genes: 657314.3.peg.1556
   MetaNetX MNXR79874

129. D-Xylose Reversible Transport
   aldehydo-D-xylose [extracellular space] <-> aldehydo-D-xylose [cytosol]
   Genes: 657314.3.peg.500 or 657314.3.peg.893
   MetaNetX MNXR105270

130. Major Facilitator (Mfs) Tcdb:2.A.18.6.3
   L-glutamate [extracellular space] + Sodium [extracellular space] -> L-glutamate [cytosol] + Sodium [cytosol]
   Genes: 657314.3.peg.1778 or 657314.3.peg.374 or 657314.3.peg.735

131. Major Facilitator(MFS) TCDB:2.A.1.14.6
   Chloride [extracellular space] <-> Chloride [cytosol]
   MetaNetX MNXR1218

132. 7-Aminoclonazepam transport, reversible, hypothetical reaction
   7-Aminoclonazepam [extracellular space] <-> 7-Aminoclonazepam [cytosol]

133. 7-Amino Nitrozepam transport, reversible, hypothetical reaction
   7-Amino Nitrozepam [extracellular space] <-> 7-Amino Nitrozepam [cytosol]

134. Chloramphenicol transport, reversible, hypothetical reaction
   Chloramphenicol [extracellular space] <-> Chloramphenicol [cytosol]

135. Clonazepam transport, reversible, hypothetical reaction
   Clonazepam [extracellular space] <-> Clonazepam [cytosol]

136. Nitrosochloramphenicol transport, reversible, hypothetical reaction
   Nitrosochloramphenicol [extracellular space] <-> Nitrosochloramphenicol [cytosol]

137. Nitrazepam transport, reversible, hypothetical reaction
   Nitrazepam, Benzalin, Neozepam [extracellular space] <-> Nitrazepam, Benzalin, Neozepam [cytosol]

138. Copper transport via ABC system, EC 3.6.3.4
   ATP [cytosol] + Cu2+ [extracellular space] + H2O [cytosol] -> ADP [cytosol] + Cu2+ [cytosol] + H+ [cytosol] + phosphate [cytosol]
   Genes: 657314.3.peg.1647 or 657314.3.peg.2196
   MetaNetX MNXR19990

139. Copper export via ATPase, EC 3.6.3, 3.6.3.4
   ATP [cytosol] + Cu2+ [cytosol] + H2O [cytosol] -> ADP [cytosol] + Cu2+ [extracellular space] + H+ [cytosol] + phosphate [cytosol]
   Genes: 657314.3.peg.1647 or 657314.3.peg.2196
   MetaNetX MNXR19990

140. magnesium transport via ABC system, EC 3.6.3.2
   ATP [cytosol] + H2O [cytosol] + magnesium [extracellular space] -> ADP [cytosol] + H+ [cytosol] + magnesium [cytosol] + phosphate [cytosol]
   MetaNetX MNXR3513

141. magnesium transport in/out via permease (no H+)
   magnesium [cytosol] <-> magnesium [extracellular space]
   Genes: 657314.3.peg.2316
   MetaNetX MNXR3516

142. Putrescine-ABC transport, EC 3.6.3.31
   ATP [cytosol] + H2O [cytosol] + Putrescine [extracellular space] -> ADP [cytosol] + H+ [cytosol] + phosphate [cytosol] + Putrescine [cytosol]
   Genes: (657314.3.peg.2217 and 657314.3.peg.2218 and 657314.3.peg.2219 and 657314.3.peg.2220) or (657314.3.peg.2219 and 657314.3.peg.2225 and 657314.3.peg.2226 and 657314.3.peg.2227)
   MetaNetX MNXR29076

143. putrescine excretion (cytosol to extracellular)
   Putrescine [cytosol] -> Putrescine [extracellular space]

144. D-ribose transport out via ABC system
   ATP [cytosol] + H2O [cytosol] + D-ribose [cytosol] -> ADP [cytosol] + H+ [cytosol] + phosphate [cytosol] + D-ribose [extracellular space]
   Genes: 657314.3.peg.1075 or (657314.3.peg.1082 and 657314.3.peg.1083 and 657314.3.peg.1084) or 657314.3.peg.1551 or 657314.3.peg.1726 or (657314.3.peg.1734 and 657314.3.peg.1735) or (657314.3.peg.1749 and 657314.3.peg.1751) or (657314.3.peg.1767 and 657314.3.peg.1768) or 657314.3.peg.2335 or 657314.3.peg.3178 or 657314.3.peg.3186 or 657314.3.peg.3198 or 657314.3.peg.3321 or (657314.3.peg.48 and 657314.3.peg.49) or (657314.3.peg.728 and 657314.3.peg.729)
   MetaNetX MNXR69860

145. D-ribose transport via ABC system, EC 3.6.3.17
   ATP [cytosol] + H2O [cytosol] + D-ribose [extracellular space] -> ADP [cytosol] + H+ [cytosol] + phosphate [cytosol] + D-ribose [cytosol]
   Genes: 657314.3.peg.1075 or (657314.3.peg.1082 and 657314.3.peg.1083 and 657314.3.peg.1084) or 657314.3.peg.1551 or 657314.3.peg.1726 or (657314.3.peg.1734 and 657314.3.peg.1735) or (657314.3.peg.1749 and 657314.3.peg.1751) or (657314.3.peg.1767 and 657314.3.peg.1768) or 657314.3.peg.2335 or 657314.3.peg.3178 or 657314.3.peg.3186 or 657314.3.peg.3198 or 657314.3.peg.3321 or (657314.3.peg.48 and 657314.3.peg.49) or (657314.3.peg.728 and 657314.3.peg.729)
   MetaNetX MNXR69860

146. sulfate transport in via proton symport
   H+ [extracellular space] + sulfate [extracellular space] <-> H+ [cytosol] + sulfate [cytosol]
   Genes: 657314.3.peg.2022
   MetaNetX MNXR4870

147. Active Transport
   ATP [cytosol] + H2O [cytosol] + sulfate [cytosol] -> ADP [cytosol] + H+ [cytosol] + phosphate [cytosol] + sulfate [extracellular space]
   Genes: (657314.3.peg.2273 and 657314.3.peg.2287 and 657314.3.peg.2288) or (657314.3.peg.2273 and 657314.3.peg.2288 and 657314.3.peg.372)
   MetaNetX MNXR105437